AGORA2 Salmonella enterica subsp enterica serovar Muenchen str 08 1125: Transport, periplasmatic (part 2 of 2)
Organism: Salmonella enterica subsp enterica serovar Muenchen str 08 1125
436 reactions.

216. glycine betaine diffusion extracellular to periplasm (GLYBtex)
   glycine betaine [extracellular space] ⇌ glycine betaine [periplasm]

217. Glycine betaine transport via ABC system, periplasmatic (GLYBabcpp)
   ATP [cytosol] + glycine betaine [periplasm] + H2O [cytosol] → ADP [cytosol] + glycine betaine [cytosol] + H+ [cytosol] + phosphate [cytosol]

218. Glycerol 3-phosphate diffusion extracellular to periplasm (GLYC3Ptex)
   Glycerol 3-phosphate [extracellular space] ⇌ Glycerol 3-phosphate [periplasm]

219. sn-Glycerol 3-phosphate transport via ABC system, periplasmatic (GLYC3Pabcpp), EC 3.6.3.20
   ATP [cytosol] + Glycerol 3-phosphate [periplasm] + H2O [cytosol] → ADP [cytosol] + Glycerol 3-phosphate [cytosol] + H+ [cytosol] + phosphate [cytosol]

220. glycerol-3-phosphate transport in via proton symport irreversible, periplasmatic (GLYC3Ptipp)
   Glycerol 3-phosphate [periplasm] + H+ [periplasm] → Glycerol 3-phosphate [cytosol] + H+ [cytosol]

221. Gly-Cys diffusion extracellular to periplasm (GLYCYStex)
   Gly-Cys [extracellular space] ⇌ Gly-Cys [periplasm]

222. Gly-Cys ABC transporter, periplasmatic (GLYCYSabcpp)
   ATP [cytosol] + Gly-Cys [periplasm] + H2O [cytosol] → ADP [cytosol] + Gly-Cys [cytosol] + H+ [cytosol] + phosphate [cytosol]

223. Glycerol diffusion extracellular to periplasm (GLYCtex)
   Glycerol [extracellular space] ⇌ Glycerol [periplasm]

224. Glycerol Transport via Channel, periplasmatic (GLYCtpp)
   Glycerol [cytosol] ⇌ Glycerol [periplasm]

225. Glycyl-L-glutamine diffusion extracellular to periplasm (GLYGLNtex)
   Glycyl-L-glutamine [extracellular space] ⇌ Glycyl-L-glutamine [periplasm]

226. Glycyl-L-glutamine transport via ABC system, periplasmatic (GLYGLNabcpp)
   ATP [cytosol] + Glycyl-L-glutamine [periplasm] + H2O [cytosol] → ADP [cytosol] + Glycyl-L-glutamine [cytosol] + H+ [cytosol] + phosphate [cytosol]

227. Glycyl-L-glutamate diffusion extracellular to periplasm (GLYGLUtex)
   Glycyl-L-glutamate [extracellular space] ⇌ Glycyl-L-glutamate [periplasm]

228. Glycyl-L-glutamate transport via ABC system, periplasmatic (GLYGLUabcpp)
   ATP [cytosol] + Glycyl-L-glutamate [periplasm] + H2O [cytosol] → ADP [cytosol] + Glycyl-L-glutamate [cytosol] + H+ [cytosol] + phosphate [cytosol]

229. Glycylleucine diffusion extracellular to periplasm (GLYLEUtex)
   Glycylleucine [extracellular space] ⇌ Glycylleucine [periplasm]

230. Transport of Glycylleucine by the Apical Pept1 Amino Acid Transporters, periplasmatic (GLYLEUPEPT1tcpp)
   Glycylleucine [periplasm] + H+ [periplasm] → Glycylleucine [cytosol] + H+ [cytosol]

231. Glycyl-L-methionine diffusion extracellular to periplasm (GLYMETtex)
   Glycyl-L-methionine [extracellular space] ⇌ Glycyl-L-methionine [periplasm]

232. Glycyl-L-methionine transport via ABC system, periplasmatic (GLYMETabcpp)
   ATP [cytosol] + Glycyl-L-methionine [periplasm] + H2O [cytosol] → ADP [cytosol] + Glycyl-L-methionine [cytosol] + H+ [cytosol] + phosphate [cytosol]

233. Glycylphenylalanine diffusion extracellular to periplasm (GLYPHEtex)
   Glycylphenylalanine [extracellular space] ⇌ Glycylphenylalanine [periplasm]

234. Glycyl-L-phenylalanine transport via ABC system, periplasmatic (GLYPHEabcpp)
   ATP [cytosol] + Glycylphenylalanine [periplasm] + H2O [cytosol] → ADP [cytosol] + Glycylphenylalanine [cytosol] + H+ [cytosol] + phosphate [cytosol]

235. Glycylproline diffusion extracellular to periplasm (GLYPROtex)
   Glycylproline [extracellular space] ⇌ Glycylproline [periplasm]

236. Glycyl-L-proline transport via ABC system, periplasmatic (GLYPROabcpp)
   ATP [cytosol] + Glycylproline [periplasm] + H2O [cytosol] → ADP [cytosol] + Glycylproline [cytosol] + H+ [cytosol] + phosphate [cytosol]

237. Glycyl-L-tyrosine diffusion extracellular to periplasm (GLYTYRtex)
   Glycyl-L-tyrosine [extracellular space] ⇌ Glycyl-L-tyrosine [periplasm]

238. Glycyl-L-tyrosine transport via ABC system, periplasmatic (GLYTYRabcpp)
   ATP [cytosol] + Glycyl-L-tyrosine [periplasm] + H2O [cytosol] → ADP [cytosol] + Glycyl-L-tyrosine [cytosol] + H+ [cytosol] + phosphate [cytosol]

239. Glycine diffusion extracellular to periplasm (GLYtex)
   Glycine [extracellular space] ⇌ Glycine [periplasm]

240. Glycine Reversible Transport via Proton Symport, periplasmatic (GLYt2rpp)
   Glycine [periplasm] + H+ [periplasm] ⇌ Glycine [cytosol] + H+ [cytosol]

241. Guanosine diffusion extracellular to periplasm (GSNtex)
   Guanosine [extracellular space] ⇌ Guanosine [periplasm]

242. Guanosine Transport in via Proton Symport Reversible, periplasmatic (GSNt2rpp)
   Guanosine [periplasm] + H+ [periplasm] ⇌ Guanosine [cytosol] + H+ [cytosol]

243. Water diffusion extracellular to periplasm (H2Otex)
   H2O [extracellular space] ⇌ H2O [periplasm]

244. H2O Transport via Diffusion, periplasmatic (H2Otpp)
   H2O [periplasm] ⇌ H2O [cytosol]

245. Hydrogen sulfide diffusion extracellular to periplasm (H2Stex)
   Hydrogen sulfide [extracellular space] ⇌ Hydrogen sulfide [periplasm]

246. h2s transport (diffusion), periplasmatic (H2Stpp)
   Hydrogen sulfide [periplasm] ⇌ Hydrogen sulfide [cytosol]

247. Hexadecanoate (n-C16:0) diffusion extracellular to periplasm (HDCAtex)
   Hexadecanoate (n-C16:0) [extracellular space] ⇌ Hexadecanoate (n-C16:0) [periplasm]

248. Hexadecanoate transport via proton symport, periplasmatic (HDCAt2pp)
   H+ [periplasm] + Hexadecanoate (n-C16:0) [periplasm] → H+ [cytosol] + Hexadecanoate (n-C16:0) [cytosol]

249. Mercury (Hg+2) ABC transporter, periplasmatic (HG2abcpp)
   ATP [cytosol] + H2O [cytosol] + Hg2+ [cytosol] → ADP [cytosol] + H+ [cytosol] + Hg2+ [periplasm] + phosphate [cytosol]

250. Hg2+ diffusion extracellular to periplasm (HG2tex)
   Hg2+ [extracellular space] ⇌ Hg2+ [periplasm]

251. L-histidine diffusion extracellular to periplasm (HIS_Ltex)
   L-histidine [extracellular space] ⇌ L-histidine [periplasm]

252. L-histidine transport via ABC system, periplasmatic (HISabcpp), EC 3.6.3.21
   ATP [cytosol] + H2O [cytosol] + L-histidine [periplasm] → ADP [cytosol] + H+ [cytosol] + L-histidine [cytosol] + phosphate [cytosol]

253. L-histidine reversible transport via proton symport, periplasmatic (HISt2rpp)
   H+ [periplasm] + L-histidine [periplasm] ⇌ H+ [cytosol] + L-histidine [cytosol]

254. Hypoxanthine diffusion extracellular to periplasm (HXANtex)
   Hypoxanthine [extracellular space] ⇌ Hypoxanthine [periplasm]

255. Hypoxanthine transport irreversible, periplasmatic (HYXNtipp)
   Hypoxanthine [periplasm] → Hypoxanthine [cytosol]

256. proton diffusion extracellular to periplasm (Htex)
   H+ [extracellular space] ⇌ H+ [periplasm]

257. L-Idonate diffusion extracellular to periplasm (IDON_Ltex)
   L-Idonate [extracellular space] ⇌ L-Idonate [periplasm]

258. L-idonate transport via proton symport, reversible, periplasmatic (IDONt2rpp), EC 3.6.3
   H+ [periplasm] + L-Idonate [periplasm] ⇌ H+ [cytosol] + L-Idonate [cytosol]

259. L-isoleucine diffusion extracellular to periplasm (ILE_Ltex)
   L-isoleucine [extracellular space] ⇌ L-isoleucine [periplasm]

260. L-isoleucine transport via ABC system, periplasmatic (ILEabcpp)
   ATP [cytosol] + H2O [cytosol] + L-isoleucine [periplasm] → ADP [cytosol] + H+ [cytosol] + L-isoleucine [cytosol] + phosphate [cytosol]

261. L-isoleucine reversible transport via proton symport, periplasmatic (ILEt2rpp)
   H+ [periplasm] + L-isoleucine [periplasm] ⇌ H+ [cytosol] + L-isoleucine [cytosol]

262. myo-inositol diffusion extracellular to periplasm (INOSTtex)
   myo-inositol [extracellular space] ⇌ myo-inositol [periplasm]

263. Transport of Inositol via Proton Symport, periplasmatic (INSTt2rpp)
   H+ [periplasm] + myo-inositol [periplasm] ⇌ H+ [cytosol] + myo-inositol [cytosol]

264. Inosine diffusion extracellular to periplasm (INStex)
   Inosine [extracellular space] ⇌ Inosine [periplasm]

265. Inosine Transport in via Proton Symport, Reversible, periplasmatic (INSt2pp)
   H+ [periplasm] + Inosine [periplasm] ⇌ H+ [cytosol] + Inosine [cytosol]

266. Isoniazid diffusion extracellular to periplasm (ISNZDtex)
   Isoniazid [extracellular space] ⇌ Isoniazid [periplasm]

267. Isoniazid permease, periplasmatic (ISNZDppp)
   Isoniazid [periplasm] ⇌ Isoniazid [cytosol]

268. potassium diffusion extracellular to periplasm (Ktex)
   potassium [extracellular space] ⇌ potassium [periplasm]

269. potassium transport via uniport reversible (facilitated diffusion), periplasmatic (Kt1rpp)
   potassium [periplasm] ⇌ potassium [cytosol]

270. potassium proton antiporter irreversible, periplasmatic (Kt3pp)
   H+ [periplasm] + potassium [cytosol] → H+ [cytosol] + potassium [periplasm]

271. D-lactate diffusion extracellular to periplasm (LAC_Dtex)
   D-lactate [extracellular space] ⇌ D-lactate [periplasm]

272. D-Lactate Transport via Proton Symport, periplasmatic (D_LACt2pp)
   H+ [periplasm] + D-lactate [periplasm] ⇌ H+ [cytosol] + D-lactate [cytosol]

273. L-lactate diffusion extracellular to periplasm (LAC_Ltex)
   L-lactate [extracellular space] ⇌ L-lactate [periplasm]

274. L-Lactate Reversible Transport via Proton Symport, periplasmatic (L_LACt2rpp)
   H+ [periplasm] + L-lactate [periplasm] ⇌ H+ [cytosol] + L-lactate [cytosol]

275. L-leucine diffusion extracellular to periplasm (LEU_Ltex)
   L-leucine [extracellular space] ⇌ L-leucine [periplasm]

276. L-leucine transport via ABC system, periplasmatic (LEUabcpp)
   ATP [cytosol] + H2O [cytosol] + L-leucine [periplasm] → ADP [cytosol] + H+ [cytosol] + L-leucine [cytosol] + phosphate [cytosol]

277. L-leucine reversible transport via proton symport, periplasmatic (LEUt2rpp)
   H+ [periplasm] + L-leucine [periplasm] ⇌ H+ [cytosol] + L-leucine [cytosol]

278. Glycodeoxycholic Acid diffusion extracellular to periplasm (M01989tex)
   Glycodeoxycholic Acid [extracellular space] ⇌ Glycodeoxycholic Acid [periplasm]

279. Maltohexaose diffusion extracellular to periplasm (MALTHXtex)
   Maltohexaose [extracellular space] ⇌ Maltohexaose [periplasm]

280. maltohexaose transport via ABC system, periplasmatic (MALTHXabcpp)
   ATP [cytosol] + H2O [cytosol] + Maltohexaose [periplasm] → ADP [cytosol] + H+ [cytosol] + Maltohexaose [cytosol] + phosphate [cytosol]

281. maltotriose diffusion extracellular to periplasm (MALTTRtex)
   maltotriose [extracellular space] ⇌ maltotriose [periplasm]

282. Maltotriose transport via ABC system, periplasmatic (MALTTRabcpp), EC 3.6.3
   ATP [cytosol] + H2O [cytosol] + maltotriose [periplasm] → ADP [cytosol] + H+ [cytosol] + maltotriose [cytosol] + phosphate [cytosol]

283. Maltose diffusion extracellular to periplasm (MALTtex)
   Maltose [extracellular space] ⇌ Maltose [periplasm]

284. maltose transport via ABC system, periplasmatic (MALTabcpp), EC 3.6.3.19
   ATP [cytosol] + H2O [cytosol] + Maltose [periplasm] → ADP [cytosol] + H+ [cytosol] + Maltose [cytosol] + phosphate [cytosol]

285. maltose transport via PEP:Pyr PTS, periplasmatic (MALTptspp)
   Maltose [periplasm] + Phosphoenolpyruvate [cytosol] → Maltose 6-phosphate [cytosol] + Pyruvate [cytosol]

286. (S)-malate(2-) diffusion extracellular to periplasm (MAL_Ltex)
   L-malate [extracellular space] ⇌ L-malate [periplasm]

287. na1[c]/malate symporter, periplasmatic (MALNAtpp)
   L-malate [periplasm] + Sodium [periplasm] ⇌ L-malate [cytosol] + Sodium [cytosol]

288. L-malate reversible transport via proton symport, periplasmatic (MALt2rpp)
   H+ [periplasm] + L-malate [periplasm] ⇌ H+ [cytosol] + L-malate [cytosol]

289. Malate transport via proton symport (2 H), periplasmatic (MALt2_2pp)
   2 H+ [periplasm] + L-malate [periplasm] → 2 H+ [cytosol] + L-malate [cytosol]

290. D-Mannose 6-phosphate diffusion extracellular to periplasm (MAN6Ptex)
   D-Mannose 6-phosphate [extracellular space] ⇌ D-Mannose 6-phosphate [periplasm]

291. Mannose-6-phosphate transport via phosphate antiport, periplasmatic (MAN6Pt6_2pp)
   D-Mannose 6-phosphate [periplasm] + 2 phosphate [cytosol] → D-Mannose 6-phosphate [cytosol] + 2 phosphate [periplasm]

292. mannotriose (beta-1,4) diffusion extracellular to periplasm (MANTRtex)
   mannotriose (beta-1,4) [extracellular space] ⇌ mannotriose (beta-1,4) [periplasm]

293. mannotriose transport via ABC transporter, periplasmatic (MANTRabcpp)
   ATP [cytosol] + H2O [cytosol] + mannotriose (beta-1,4) [periplasm] → ADP [cytosol] + H+ [cytosol] + mannotriose (beta-1,4) [cytosol] + phosphate [cytosol]

294. D-Mannose diffusion extracellular to periplasm (MANtex)
   D-Mannose [extracellular space] ⇌ D-Mannose [periplasm]

295. mannose transport via ABC transporter, periplasmatic (MANabcpp)
   ATP [cytosol] + H2O [cytosol] + D-Mannose [periplasm] → ADP [cytosol] + H+ [cytosol] + D-Mannose [cytosol] + phosphate [cytosol]

296. D-mannose transport via PEP:Pyr PTS, periplasmatic (MANptspp)
   D-Mannose [periplasm] + Phosphoenolpyruvate [cytosol] → D-Mannose 6-phosphate [cytosol] + Pyruvate [cytosol]

297. Melibiose diffusion extracellular to periplasm (MELIBtex)
   Melibiose [extracellular space] ⇌ Melibiose [periplasm]

298. melibiose transport via ABC system (import), periplasmatic (MELIBabcpp)
   ATP [cytosol] + H2O [cytosol] + Melibiose [periplasm] → ADP [cytosol] + H+ [cytosol] + Melibiose [cytosol] + phosphate [cytosol]

299. Melibiose transport in via symport, reversible, periplasmatic (MELIBt2rpp)
   H+ [periplasm] + Melibiose [periplasm] ⇌ H+ [cytosol] + Melibiose [cytosol]

300. methanol diffusion extracellular to periplasm (MEOHtex)
   methanol [extracellular space] ⇌ methanol [periplasm]

301. Methanol Diffusion, periplasmatic (MEOHt2pp)
   methanol [periplasm] ⇌ methanol [cytosol]

302. L-methionyl-L-alanine diffusion extracellular to periplasm (METALAtex)
   L-methionyl-L-alanine [extracellular space] ⇌ L-methionyl-L-alanine [periplasm]

303. L-methionyl-L-alanine transport via ABC system, periplasmatic (METALAabcpp)
   ATP [cytosol] + H2O [cytosol] + L-methionyl-L-alanine [periplasm] → ADP [cytosol] + H+ [cytosol] + L-methionyl-L-alanine [cytosol] + phosphate [cytosol]

304. L-methionine-R-sulfoxide diffusion extracellular to periplasm (METSOX_R_Ltex)
   L-methionine-R-sulfoxide [extracellular space] ⇌ L-methionine-R-sulfoxide [periplasm]

305. L-methionine R-oxide transport via ABC system, periplasmatic (METSOX2abcpp)
   ATP [cytosol] + H2O [cytosol] + L-methionine-R-sulfoxide [periplasm] → ADP [cytosol] + H+ [cytosol] + L-methionine-R-sulfoxide [cytosol] + phosphate [cytosol]

306. L-Methionine Sulfoxide diffusion extracellular to periplasm (METSOX_S_Ltex)
   L-Methionine Sulfoxide [extracellular space] ⇌ L-Methionine Sulfoxide [periplasm]

307. L-methionine S-oxide transport via ABC system, periplasmatic (METSOX1abcpp)
   ATP [cytosol] + H2O [cytosol] + L-Methionine Sulfoxide [periplasm] → ADP [cytosol] + H+ [cytosol] + L-Methionine Sulfoxide [cytosol] + phosphate [cytosol]

308. D-Methionine diffusion extracellular to periplasm (MET_Dtex)
   D-Methionine [extracellular space] ⇌ D-Methionine [periplasm]

309. D-methionine transport via ABC system, periplasmatic (METDabcpp)
   ATP [cytosol] + H2O [cytosol] + D-Methionine [periplasm] → ADP [cytosol] + H+ [cytosol] + D-Methionine [cytosol] + phosphate [cytosol]

310. L-methionine diffusion extracellular to periplasm (MET_Ltex)
   L-methionine [extracellular space] ⇌ L-methionine [periplasm]

311. magnesium diffusion extracellular to periplasm (MG2tex)
   magnesium [extracellular space] ⇌ magnesium [periplasm]

312. magnesium transport via ABC system, periplasmatic (MG2abcpp)
   ATP [cytosol] + H2O [cytosol] + magnesium [periplasm] → ADP [cytosol] + H+ [cytosol] + magnesium [cytosol] + phosphate [cytosol]

313. magnesium transport in/out via permease (no H+), periplasmatic (MGt5pp)
   magnesium [cytosol] ⇌ magnesium [periplasm]

314. Menaquinone Secretion/ Uptake (Menaquinone 8), periplasmatic (MK8tpp)
   Menaquinone 8 [cytosol] ⇌ Menaquinone 8 [periplasm]

315. Menaquinone 8 diffusion extracellular to periplasm (MQN8tex)
   Menaquinone 8 [extracellular space] ⇌ Menaquinone 8 [periplasm]

316. Mn2+ diffusion extracellular to periplasm (MN2tex)
   Mn2+ [extracellular space] ⇌ Mn2+ [periplasm]

317. manganese transport via ABC system, periplasmatic (MNabcpp)
   ATP [cytosol] + H2O [cytosol] + Mn2+ [periplasm] → ADP [cytosol] + H+ [cytosol] + Mn2+ [cytosol] + phosphate [cytosol]

318. manganese transport in via proton symport, periplasmatic (MNt2pp)
   H+ [periplasm] + Mn2+ [periplasm] → H+ [cytosol] + Mn2+ [cytosol]

319. D-Mannitol diffusion extracellular to periplasm (MNLtex)
   D-Mannitol [extracellular space] ⇌ D-Mannitol [periplasm]

320. mannitol transport via PEP:Pyr PTS, periplasmatic (MNLptspp)
   D-Mannitol [periplasm] + Phosphoenolpyruvate [cytosol] → D-Mannitol 1-phosphate [cytosol] + Pyruvate [cytosol]

321. Sodium diffusion extracellular to periplasm (NA1tex)
   Sodium [extracellular space] ⇌ Sodium [periplasm]

322. sodium transport out via proton antiport, periplasmatic (NAt3pp)
   H+ [periplasm] + Sodium [cytosol] → H+ [cytosol] + Sodium [periplasm]

323. Nitrosochloramphenicol diffusion extracellular to periplasm (NCHLPHNCLtex)
   Nitrosochloramphenicol [extracellular space] ⇌ Nitrosochloramphenicol [periplasm]

324. Transport of Ammonium ion, periplasmatic (NH4tbpp)
   Ammonium [periplasm] ⇌ Ammonium [cytosol]

325. Ammonium diffusion extracellular to periplasm (NH4tex)
   Ammonium [extracellular space] ⇌ Ammonium [periplasm]

326. nickel diffusion extracellular to periplasm (NI2tex)
   nickel [extracellular space] ⇌ nickel [periplasm]

327. nickel transport via ABC system, periplasmatic (NIabcpp)
   ATP [cytosol] + H2O [cytosol] + nickel [periplasm] → ADP [cytosol] + H+ [cytosol] + nickel [cytosol] + phosphate [cytosol]

328. NMN diffusion extracellular to periplasm (NMNtex)
   NMN [extracellular space] ⇌ NMN [periplasm]

329. NMN permease, periplasmatic (NMNPpp)
   NMN [periplasm] → NMN [cytosol]

330. Nitrite diffusion extracellular to periplasm (NO2tex)
   Nitrite [extracellular space] ⇌ Nitrite [periplasm]

331. nitrite transport in via proton symport, irreversible, periplasmatic (NO2t2pp)
   H+ [periplasm] + Nitrite [periplasm] → H+ [cytosol] + Nitrite [cytosol]

332. nitrate transport in via nitrite antiport, periplasmatic (NO3t7pp)
   Nitrite [cytosol] + Nitrate [periplasm] → Nitrite [periplasm] + Nitrate [cytosol]

333. Nitrate diffusion extracellular to periplasm (NO3tex)
   Nitrate [extracellular space] ⇌ Nitrate [periplasm]

334. nitrate transport in via proton symport, periplasmatic (NO3t2pp)
   H+ [periplasm] + Nitrate [periplasm] → H+ [cytosol] + Nitrate [cytosol]

335. Nitrazepam, Benzalin, Neozepam diffusion extracellular to periplasm (NZPtex)
   Nitrazepam, Benzalin, Neozepam [extracellular space] ⇌ Nitrazepam, Benzalin, Neozepam [periplasm]

336. O2 transport in via diffusion, periplasmatic (O2t5ipp)
   O2 [periplasm] → O2 [cytosol]

337. O2 diffusion extracellular to periplasm (O2tex)
   O2 [extracellular space] ⇌ O2 [periplasm]

338. Oxaloacetate diffusion extracellular to periplasm (OAAtex), EC 5.3.2.2
   Oxaloacetate [extracellular space] ⇌ Oxaloacetate [periplasm]

339. Oxaloacetate transport in via proton symport reversible, periplasmatic (OAAt2rpp)
   H+ [periplasm] + Oxaloacetate [periplasm] ⇌ H+ [cytosol] + Oxaloacetate [cytosol]

340. octadecanoate (n-C18:0) diffusion extracellular to periplasm (OCDCAtex)
   octadecanoate (n-C18:0) [extracellular space] ⇌ octadecanoate (n-C18:0) [periplasm]

341. Octadecanoate transport via proton symport, periplasmatic (OCDCAt2pp)
   H+ [periplasm] + octadecanoate (n-C18:0) [periplasm] → H+ [cytosol] + octadecanoate (n-C18:0) [cytosol]

342. Lead diffusion extracellular to periplasm (PBtex)
   Lead [extracellular space] ⇌ Lead [periplasm]

343. Lead (Pb+2) ABC transporter, periplasmatic (PBtpp)
   ATP [cytosol] + H2O [cytosol] + Lead [cytosol] → ADP [cytosol] + H+ [cytosol] + Lead [periplasm] + phosphate [cytosol]

344. p-Cresol diffusion extracellular to periplasm (PCRESOLtex)
   p-Cresol [extracellular space] ⇌ p-Cresol [periplasm]

345. p-cresol transport via proton symport, periplasmatic (PCRESOLt2rpp)
   H+ [periplasm] + p-Cresol [periplasm] ⇌ H+ [cytosol] + p-Cresol [cytosol]

346. Protoheme diffusion extracellular to periplasm (PHEMEtex)
   Protoheme [extracellular space] ⇌ Protoheme [periplasm]

347. Heme transport via ABC system, periplasmatic (HEMEtipp)
   ATP [cytosol] + H2O [cytosol] + Protoheme [periplasm] → ADP [cytosol] + H+ [cytosol] + Protoheme [cytosol] + phosphate [cytosol]

348. L-phenylalanine diffusion extracellular to periplasm (PHE_Ltex)
   L-phenylalanine [extracellular space] ⇌ L-phenylalanine [periplasm]

349. L-phenylalanine transport via proton symport, periplasmatic (PHEt2pp)
   H+ [periplasm] + L-phenylalanine [periplasm] → H+ [cytosol] + L-phenylalanine [cytosol]

350. Transport of L-Phenylalanine  via Diffusion, periplasmatic (PHEtecpp)
   L-phenylalanine [periplasm] ⇌ L-phenylalanine [cytosol]

351. Pimelate diffusion extracellular to periplasm (PIMEtex)
   Pimelate [extracellular space] ⇌ Pimelate [periplasm]

352. pimelate transport via diffusion, reversible, periplasmatic (PIMEtrpp)
   Pimelate [periplasm] ⇌ Pimelate [cytosol]

353. phosphate transport via ABC system, periplasmatic (PIabcpp)
   ATP [cytosol] + H2O [cytosol] + phosphate [periplasm] → ADP [cytosol] + H+ [cytosol] + 2 phosphate [cytosol]

354. PIt6b irreversible, periplasmatic (PIt6bipp)
   H+ [periplasm] + phosphate [periplasm] → H+ [cytosol] + phosphate [cytosol]

355. PIt7ir, periplasmatic (PIt7irpp)
   3 Sodium [periplasm] + phosphate [periplasm] → 3 Sodium [cytosol] + phosphate [cytosol]

356. hydrogenphosphate diffusion extracellular to periplasm (PItex)
   phosphate [extracellular space] ⇌ phosphate [periplasm]

357. (R)-Pantothenate diffusion extracellular to periplasm (PNTO_Rtex)
   (R)-Pantothenate [extracellular space] ⇌ (R)-Pantothenate [periplasm]

358. Pantothenate sodium symporter, periplasmatic (PNTOt4pp)
   Sodium [periplasm] + (R)-Pantothenate [periplasm] → Sodium [cytosol] + (R)-Pantothenate [cytosol]

359. Propionate transport via proton symport reversible, periplasmatic (PPAt2rpp)
   H+ [cytosol] + Propionate [cytosol] ⇌ H+ [periplasm] + Propionate [periplasm]

360. propionate diffusion extracellular to periplasm (PPAtex)
   Propionate [extracellular space] ⇌ Propionate [periplasm]

361. Diphosphate exporter, periplasmatic (PPItepp)
   Diphosphate [cytosol] → Diphosphate [periplasm]

362. Diphosphate diffusion extracellular to periplasm (PPItex)
   Diphosphate [extracellular space] ⇌ Diphosphate [periplasm]

363. Phenylpropanoate diffusion extracellular to periplasm (PPPNtex)
   Phenylpropanoate [extracellular space] ⇌ Phenylpropanoate [periplasm]

364. 3-phenylpropionate transport via proton symport, reversible, periplasmatic (PPPNt2rpp)
   H+ [periplasm] + Phenylpropanoate [periplasm] ⇌ H+ [cytosol] + Phenylpropanoate [cytosol]

365. L-proline diffusion extracellular to periplasm (PRO_Ltex)
   L-proline [extracellular space] ⇌ L-proline [periplasm]

366. Transport of Proline via Pat4, periplasmatic (PROPAT4tepp)
   L-proline [periplasm] ⇌ L-proline [cytosol]

367. L-proline transport via ABC system, periplasmatic (PROabcpp)
   ATP [cytosol] + H2O [cytosol] + L-proline [periplasm] → ADP [cytosol] + H+ [cytosol] + phosphate [cytosol] + L-proline [cytosol]

368. L proline transport in via proton symport, periplasmatic (PROt2pp)
   H+ [periplasm] + L-proline [periplasm] → H+ [cytosol] + L-proline [cytosol]

369. Na+/Proline-L Symporter, periplasmatic (PROt4pp)
   Sodium [periplasm] + L-proline [periplasm] → Sodium [cytosol] + L-proline [cytosol]

370. Putrescine diffusion extracellular to periplasm (PTRCtex)
   Putrescine [extracellular space] ⇌ Putrescine [periplasm]

371. Putrescine-ABC transport, periplasmatic (PTRCabcpp), EC 3.6.3.31
   ATP [cytosol] + H2O [cytosol] + Putrescine [periplasm] → ADP [cytosol] + H+ [cytosol] + phosphate [cytosol] + Putrescine [cytosol]

372. putrescine transport in via proton symport, periplasmatic (PTRCt2pp)
   H+ [periplasm] + Putrescine [periplasm] → H+ [cytosol] + Putrescine [cytosol]

373. pyruvate diffusion extracellular to periplasm (PYRtex)
   Pyruvate [extracellular space] ⇌ Pyruvate [periplasm]

374. D-ribose diffusion extracellular to periplasm (RIB_Dtex)
   D-ribose [extracellular space] ⇌ D-ribose [periplasm]

375. D-ribose transport via ABC system, periplasmatic (RIBabcpp), EC 3.6.3.17
   ATP [cytosol] + H2O [cytosol] + D-ribose [periplasm] → ADP [cytosol] + H+ [cytosol] + phosphate [cytosol] + D-ribose [cytosol]

376. D-ribose transport out via ABC system, periplasmatic (RIBABCtepp)
   ATP [cytosol] + H2O [cytosol] + D-ribose [cytosol] → ADP [cytosol] + H+ [cytosol] + phosphate [cytosol] + D-ribose [periplasm]

377. L-Rhamnose diffusion extracellular to periplasm (RMNtex)
   L-Rhamnose [extracellular space] ⇌ L-Rhamnose [periplasm]

378. L-rhamnose transport via proton symport, periplasmatic (RMNt2pp)
   H+ [periplasm] + L-Rhamnose [periplasm] ⇌ H+ [cytosol] + L-Rhamnose [cytosol]

379. Salicin diffusion extracellular to periplasm (SALCNtex)
   Salicin [extracellular space] ⇌ Salicin [periplasm]

380. salicin transport via PEP:Pyr PTS, periplasmatic (SALCptspp)
   Phosphoenolpyruvate [cytosol] + Salicin [periplasm] → Pyruvate [cytosol] + Salicin 6-phosphate [cytosol]

381. D-glucitol diffusion extracellular to periplasm (SBT_Dtex)
   D-glucitol [extracellular space] ⇌ D-glucitol [periplasm]

382. D sorbitol transport via PEPPyr PTS, periplasmatic (SBTptspp)
   Phosphoenolpyruvate [cytosol] + D-glucitol [periplasm] → Pyruvate [cytosol] + D-Sorbitol 6-phosphate [cytosol]

383. D sorbitol transport in via proton symport, periplasmatic (SBTt6pp)
   H+ [periplasm] + D-glucitol [periplasm] ⇌ H+ [cytosol] + D-glucitol [cytosol]

384. selenite diffusion extracellular to periplasm (SELNItex)
   selenite [extracellular space] ⇌ selenite [periplasm]

385. selenate diffusion extracellular to periplasm (SELtex)
   selenate [extracellular space] ⇌ selenate [periplasm]

386. D-serine diffusion extracellular to periplasm (SER_Dtex)
   D-serine [extracellular space] ⇌ D-serine [periplasm]

387. d_Serine transport via proton symport, periplasmatic (DSERt2rpp)
   H+ [periplasm] + D-serine [periplasm] ⇌ H+ [cytosol] + D-serine [cytosol]

388. L-serine diffusion extracellular to periplasm (SER_Ltex)
   L-serine [extracellular space] ⇌ L-serine [periplasm]

389. Major Facilitator (Mfs) Tcdb:2.A.18.8.1, periplasmatic (r2471pp)
   H+ [periplasm] + L-serine [periplasm] → H+ [cytosol] + L-serine [cytosol]

390. Major Facilitator (Mfs) Tcdb:2.A.1.44.1, periplasmatic (r2526pp)
   L-serine [periplasm] ⇌ L-serine [cytosol]

391. Siroheme diffusion extracellular to periplasm (SHEMEtex)
   Siroheme [extracellular space] ⇌ Siroheme [periplasm]

392. Siroheme transport via ABC system, periplasmatic (SHEMEabcpp)
   ATP [cytosol] + H2O [cytosol] + Siroheme [periplasm] → ADP [cytosol] + H+ [cytosol] + phosphate [cytosol] + Siroheme [cytosol]

393. sulfate diffusion extracellular to periplasm (SO4tex)
   sulfate [extracellular space] ⇌ sulfate [periplasm]

394. sulfate transport via ABC system, periplasmatic (SULabcpp), EC 3.6.3.25
   ATP [cytosol] + H2O [cytosol] + sulfate [periplasm] → ADP [cytosol] + H+ [cytosol] + phosphate [cytosol] + sulfate [cytosol]

395. Spermidine diffusion extracellular to periplasm (SPMDtex)
   Spermidine [extracellular space] ⇌ Spermidine [periplasm]

396. spermidine transport via ABC system, periplasmatic (SPMDabcpp), EC 3.6.3.31
   ATP [cytosol] + H2O [cytosol] + Spermidine [periplasm] → ADP [cytosol] + H+ [cytosol] + phosphate [cytosol] + Spermidine [cytosol]

397. Sucrose diffusion extracellular to periplasm (SUCRtex)
   Sucrose [extracellular space] ⇌ Sucrose [periplasm]

398. sucrose transport via PEP:Pyr PTS, periplasmatic (SUCptspp)
   Phosphoenolpyruvate [cytosol] + Sucrose [periplasm] → Pyruvate [cytosol] + Sucrose 6-phosphate [cytosol]

399. Taurine diffusion extracellular to periplasm (TAURtex)
   Taurine [extracellular space] ⇌ Taurine [periplasm]

400. Taurocholate diffusion extracellular to periplasm (TCHOLAtex)
   taurocholate [extracellular space] ⇌ taurocholate [periplasm]

401. taurochenodeoxycholate diffusion extracellular to periplasm (TDCHOLAtex)
   taurochenodeoxycholate [extracellular space] ⇌ taurochenodeoxycholate [periplasm]

402. Taurodeoxycholic acid diffusion extracellular to periplasm (TDECHOLAtex)
   Taurodeoxycholic acid [extracellular space] ⇌ Taurodeoxycholic acid [periplasm]

403. Thiamin diffusion extracellular to periplasm (THMtex)
   Thiamin [extracellular space] ⇌ Thiamin [periplasm]

404. thiamine transport via ABC system, periplasmatic (THMabcpp)
   ATP [cytosol] + H2O [cytosol] + Thiamin [periplasm] → ADP [cytosol] + H+ [cytosol] + phosphate [cytosol] + Thiamin [cytosol]

405. L-threonine diffusion extracellular to periplasm (THR_Ltex)
   L-threonine [extracellular space] ⇌ L-threonine [periplasm]

406. L-threonine reversible transport via proton symport, periplasmatic (THRt2rpp)
   H+ [periplasm] + L-threonine [periplasm] ⇌ H+ [cytosol] + L-threonine [cytosol]

407. Thymidine diffusion extracellular to periplasm (THYMDtex)
   Thymidine [extracellular space] ⇌ Thymidine [periplasm]

408. Thymidine Transport in via Proton Symport Reversible, periplasmatic (THMDt2rpp)
   H+ [periplasm] + Thymidine [periplasm] ⇌ H+ [cytosol] + Thymidine [cytosol]

409. Trimethylamine N-oxide diffusion extracellular to periplasm (TMAOtex)
   Trimethylamine N-oxide [extracellular space] ⇌ Trimethylamine N-oxide [periplasm]

410. trimethylamine diffusion extracellular to periplasm (TMAtex)
   trimethylamine [extracellular space] ⇌ trimethylamine [periplasm]

411. Trehalose diffusion extracellular to periplasm (TREtex)
   Trehalose [extracellular space] ⇌ Trehalose [periplasm]

412. trehalose transport via PEP:Pyr PTS, periplasmatic (TREptspp), EC 2.7.1.69
   Phosphoenolpyruvate [cytosol] + Trehalose [periplasm] → Pyruvate [cytosol] + alpha,alpha-Trehalose 6-phosphate [cytosol]

413. L-tryptophan diffusion extracellular to periplasm (TRP_Ltex)
   L-tryptophan [extracellular space] ⇌ L-tryptophan [periplasm]

414. L-tryptophan reversible transport via proton symport, periplasmatic (TRPt2rpp)
   H+ [periplasm] + L-tryptophan [periplasm] ⇌ H+ [cytosol] + L-tryptophan [cytosol]

415. thiosulfate(2-) diffusion extracellular to periplasm (TSULtex)
   thiosulfate(2-) [extracellular space] ⇌ thiosulfate(2-) [periplasm]

416. thiosulfate transport via ABC system, periplasmatic (TSULabcpp), EC 3.6.3.25
   ATP [cytosol] + H2O [cytosol] + thiosulfate(2-) [periplasm] → ADP [cytosol] + H+ [cytosol] + phosphate [cytosol] + thiosulfate(2-) [cytosol]

417. tetradecanoate (n-C14:0) diffusion extracellular to periplasm (TTDCAtex)
   tetradecanoate (n-C14:0) [extracellular space] ⇌ tetradecanoate (n-C14:0) [periplasm]

418. Tetradecanoate transport via proton symport, periplasmatic (TTDCAt2pp)
   H+ [periplasm] + tetradecanoate (n-C14:0) [periplasm] → H+ [cytosol] + tetradecanoate (n-C14:0) [cytosol]

419. L-tyrosine diffusion extracellular to periplasm (TYR_Ltex)
   L-tyrosine [extracellular space] ⇌ L-tyrosine [periplasm]

420. L-tyrosine reversible transport via proton symport, periplasmatic (TYRt2rpp)
   H+ [periplasm] + L-tyrosine [periplasm] ⇌ H+ [cytosol] + L-tyrosine [cytosol]

421. uracil diffusion extracellular to periplasm (URAtex)
   uracil [extracellular space] ⇌ uracil [periplasm]

422. uracil transport in via proton symport, periplasmatic (URAt2pp)
   H+ [periplasm] + uracil [periplasm] → H+ [cytosol] + uracil [cytosol]

423. Uridine diffusion extracellular to periplasm (URItex)
   Uridine [extracellular space] ⇌ Uridine [periplasm]

424. Uridine Transport in via Proton Symport Reversible, periplasmatic (URIt2rpp)
   H+ [periplasm] + Uridine [periplasm] ⇌ H+ [cytosol] + Uridine [cytosol]

425. L-valine diffusion extracellular to periplasm (VAL_Ltex)
   L-valine [extracellular space] ⇌ L-valine [periplasm]

426. L-valine transport via ABC system, periplasmatic (VALabcpp)
   ATP [cytosol] + H2O [cytosol] + L-valine [periplasm] → ADP [cytosol] + H+ [cytosol] + phosphate [cytosol] + L-valine [cytosol]

427. L-valine reversible transport via proton symport, periplasmatic (VALt2rpp)
   H+ [periplasm] + L-valine [periplasm] ⇌ H+ [cytosol] + L-valine [cytosol]

428. Xanthine diffusion extracellular to periplasm (XANtex)
   Xanthine [extracellular space] ⇌ Xanthine [periplasm]

429. xanthine transport in via proton symport, periplasmatic (XANt2pp)
   H+ [periplasm] + Xanthine [periplasm] → H+ [cytosol] + Xanthine [cytosol]

430. xanthosine diffusion extracellular to periplasm (XTSNtex)
   xanthosine [extracellular space] ⇌ xanthosine [periplasm]

431. Xanthosine transport via proton symport (periplasm), periplasmatic (XTSNt2rpp)
   H+ [periplasm] + xanthosine [periplasm] ⇌ H+ [cytosol] + xanthosine [cytosol]

432. aldehydo-D-xylose diffusion extracellular to periplasm (XYL_Dtex)
   aldehydo-D-xylose [extracellular space] ⇌ aldehydo-D-xylose [periplasm]

433. D-xylose transport via ABC system, periplasmatic (XYLabcpp)
   ATP [cytosol] + H2O [cytosol] + aldehydo-D-xylose [periplasm] → ADP [cytosol] + H+ [cytosol] + phosphate [cytosol] + aldehydo-D-xylose [cytosol]

434. D-Xylose Reversible Transport, periplasmatic (XYLtpp)
   aldehydo-D-xylose [periplasm] ⇌ aldehydo-D-xylose [cytosol]

435. Zinc diffusion extracellular to periplasm (ZN2tex)
   Zinc [extracellular space] ⇌ Zinc [periplasm]

436. zinc transport via ABC system, periplasmatic (ZNabcpp), EC 3.6.3.5
   ATP [cytosol] + H2O [cytosol] + Zinc [periplasm] → ADP [cytosol] + H+ [cytosol] + phosphate [cytosol] + Zinc [cytosol]